Metabolism of xenobiotics by cytochrome P450 in Saccharomyces cerevisiae S288C
Subsystem of The Consensus Genome-Scale Metabolic Model of Yeast (hongzhonglu/Unified_Yeast_GEMs_Database), a genome-scale metabolic model of Saccharomyces cerevisiae S288C. It holds 15 reactions and 41 genes.

- H+ + NADPH + oxygen + benzo[a]pyrene <-> H2O + NADP(+) + Benzo[a]pyrene-7,8-oxide in the cytoplasm. "Benzpyrene,DPH:oxygen oxidoreductase (RH-hydroxylating or -epoxidizing)" (EC 1.14.13.-, 1.14.14.1), encoded by yHMPu5000034742_Lipomyces_suomiensis@Seq_5736 or Stagonospora_nodorum@Seq_1625 or Fusarium_graminearum@Seq_8792 or Stagonospora_nodorum@Seq_1491 or Stagonospora_nodorum@Seq_11395 or Sporopachydermia_quercuum@Seq_5820 or Fusarium_graminearum@Seq_3680 or Aspergillus_nidulans@Seq_3801 or Stagonospora_nodorum@Seq_7114 or Neurospora_crassa@Seq_6565 or Neurospora_crassa@Seq_1100.
- H+ + NADPH + oxygen + 1-nitronaphthalene <-> H2O + NADP(+) + 1-Nitronaphthalene-5,6-oxide in the cytoplasm. "1-nitronaphthalene, DPH:oxygen oxidoreductase (RH-hydroxylating or -epoxidizing)" (EC 1.14.13.-, 1.14.14.1), encoded by Stagonospora_nodorum@Seq_1625 or Fusarium_graminearum@Seq_714 or Stagonospora_nodorum@Seq_2919 or Fusarium_graminearum@Seq_3536 or Fusarium_graminearum@Seq_5397 or Stagonospora_nodorum@Seq_11395 or Sporopachydermia_quercuum@Seq_5820 or Fusarium_graminearum@Seq_3680 or yHMPu5000034742_Lipomyces_suomiensis@Seq_5736 or Saitoella_complicata@Seq_2744 or Aspergillus_nidulans@Seq_3801 or Stagonospora_nodorum@Seq_7114 or Stagonospora_nodorum@Seq_3885 or Stagonospora_nodorum@Seq_1491 or Neurospora_crassa@Seq_6565 or Neurospora_crassa@Seq_1100.
- H+ + NADPH + 4-(N-nitrosomethylamino)-1-(3-pyridyl)butan-1-one <-> NADP(+) + 4-(Methylnitrosamino)-1-(3-pyridyl)-1-butanol in the cytoplasm. carbonyl reductase (EC 1.1.1.146, 1.1.1.184, 1.3.1.20), encoded by Stagonospora_nodorum@Seq_4517 or Saitoella_complicata@Seq_378 or Arthrobotrys_oligospora@Seq_2054 or Stagonospora_nodorum@Seq_4262.
- H+ + NADPH + oxygen + bromobenzene <-> H2O + NADP(+) + Bromobenzene-3,4-oxide in the cytoplasm. "bromobenzene, DPH:oxygen oxidoreductase (RH-hydroxylating or -epoxidizing)" (EC 1.14.13.-, 1.14.14.1), encoded by Fusarium_graminearum@Seq_714 or Stagonospora_nodorum@Seq_2919 or Fusarium_graminearum@Seq_3536 or Fusarium_graminearum@Seq_5397.
- H+ + NADPH + oxygen + bromobenzene <-> H2O + NADP(+) + Bromobenzene-2,3-oxide in the cytoplasm. "bromobenzene, DPH:oxygen oxidoreductase (RH-hydroxylating or -epoxidizing)" (EC 1.14.13.-, 1.14.14.1), encoded by Fusarium_graminearum@Seq_714 or Stagonospora_nodorum@Seq_2919 or Fusarium_graminearum@Seq_3536 or Fusarium_graminearum@Seq_5397.
- NADP(+) + 1,2-dihydronaphthalene-1,2-diol -> H+ + NADPH + naphthalene-1,2-diol in the cytoplasm. "1,2-Dihydronaphthalene-1,2-diol dehydrogenase" (EC 1.3.1.20), encoded by yHMPu5000034670_Blastobotrys_proliferans@Seq_3144 or Lipomyces_starkeyi@Seq_2167 or yHMPu5000041863_Candida_gorgasii@Seq_3415 or yHMPu5000034947_Ambrosiozyma_philentoma@Seq_3774.
- H2O + Benzo[a]pyrene-7,8-oxide <-> Benzo[a]pyrene-7,8-diol in the cytoplasm. "benzo[a]pyrene-7,8-oxide hydrolase" (EC 3.3.2.9), encoded by Stagonospora_nodorum@Seq_261 or Stagonospora_nodorum@Seq_3998 or Xylona_heveae@Seq_3776 or Fusarium_graminearum@Seq_1445 or Arthrobotrys_oligospora@Seq_10682 or Fusarium_graminearum@Seq_4714 or Stagonospora_nodorum@Seq_11482 or Aspergillus_nidulans@Seq_2036 or Neurospora_crassa@Seq_10575 or yHMPu5000034760_Lipomyces_kononenkoae@Seq_2474 or Lachancea_waltii@Seq_2000 or Lachancea_waltii@Seq_89 or Lachancea_meyersii@Seq_3737 or Aspergillus_nidulans@Seq_4588 or yHMPu5000034749_Lipomyces_mesembrius@Seq_6056.
- H+ + NADPH + oxygen + 7,12-dimethyltetraphene -> H2O + NADP(+) + 1a,11b-Dihydro-4,9-dimethylbenz[a]anthra[3,4-b]oxirene in the cytoplasm. R09416 (EC 1.14.14.1), encoded by yHMPu5000034742_Lipomyces_suomiensis@Seq_5736 or Stagonospora_nodorum@Seq_1491 or Stagonospora_nodorum@Seq_1625 or Neurospora_crassa@Seq_6565 or Neurospora_crassa@Seq_1100.
- H2O + 1a,11b-Dihydro-4,9-dimethylbenz[a]anthra[3,4-b]oxirene <-> trans-3,4-Dihydro-3,4-dihydroxy-7,12-dimethylbenz[a]anthracene in the cytoplasm. microsomal epoxide hydrolase (EC 3.3.2.9), encoded by Stagonospora_nodorum@Seq_261 or Stagonospora_nodorum@Seq_3998 or Xylona_heveae@Seq_3776 or Fusarium_graminearum@Seq_1445 or Arthrobotrys_oligospora@Seq_10682 or Fusarium_graminearum@Seq_4714 or Stagonospora_nodorum@Seq_11482 or Aspergillus_nidulans@Seq_2036 or Neurospora_crassa@Seq_10575 or yHMPu5000034760_Lipomyces_kononenkoae@Seq_2474 or Lachancea_waltii@Seq_2000 or Lachancea_waltii@Seq_89 or Lachancea_meyersii@Seq_3737 or Aspergillus_nidulans@Seq_4588 or yHMPu5000034749_Lipomyces_mesembrius@Seq_6056.
- H+ + NADPH + oxygen + 7,12-dimethyltetraphene -> H2O + NADP(+) + 7,12-Dimethylbenz[a]anthracene 5,6-oxide in the cytoplasm. R09442 (EC 1.14.14.1), encoded by yHMPu5000034742_Lipomyces_suomiensis@Seq_5736 or Stagonospora_nodorum@Seq_1625 or Stagonospora_nodorum@Seq_1491 or Stagonospora_nodorum@Seq_11395 or Sporopachydermia_quercuum@Seq_5820 or Fusarium_graminearum@Seq_3680 or Aspergillus_nidulans@Seq_3801 or Stagonospora_nodorum@Seq_7114 or Neurospora_crassa@Seq_6565 or Neurospora_crassa@Seq_1100.
- H+ + NADPH + oxygen + naphthalene -> H2O + NADP(+) + (1R,2S)-naphthalene 1,2-oxide in the cytoplasm. "naphthalene, DPH:oxygen oxidoreductase (RH-hydroxylating or -epoxidizing)" (EC 1.14.13.-, 1.14.14.1), encoded by Stagonospora_nodorum@Seq_1625 or Fusarium_graminearum@Seq_714 or Stagonospora_nodorum@Seq_2919 or Fusarium_graminearum@Seq_3536 or Fusarium_graminearum@Seq_3680 or Fusarium_graminearum@Seq_8792 or Stagonospora_nodorum@Seq_783 or Fusarium_graminearum@Seq_5397 or Stagonospora_nodorum@Seq_11395 or Sporopachydermia_quercuum@Seq_5820 or yHMPu5000034742_Lipomyces_suomiensis@Seq_5736 or Saitoella_complicata@Seq_2744 or Aspergillus_nidulans@Seq_3801 or Stagonospora_nodorum@Seq_7114 or Stagonospora_nodorum@Seq_3885 or Stagonospora_nodorum@Seq_1491 or Neurospora_crassa@Seq_6565 or Neurospora_crassa@Seq_1100.
- H2O + (1R,2S)-naphthalene 1,2-oxide <-> 1,2-dihydronaphthalene-1,2-diol in the cytoplasm. "(1R,2S)-naphthalene 1,2-oxide hydrolase" (EC 3.3.2.9), encoded by Stagonospora_nodorum@Seq_261 or Stagonospora_nodorum@Seq_3998 or Xylona_heveae@Seq_3776 or Fusarium_graminearum@Seq_1445 or Arthrobotrys_oligospora@Seq_10682 or Fusarium_graminearum@Seq_4714 or Stagonospora_nodorum@Seq_11482 or Aspergillus_nidulans@Seq_2036 or Neurospora_crassa@Seq_10575 or yHMPu5000034760_Lipomyces_kononenkoae@Seq_2474 or Lachancea_waltii@Seq_2000 or Lachancea_waltii@Seq_89 or Lachancea_meyersii@Seq_3737 or Aspergillus_nidulans@Seq_4588 or yHMPu5000034749_Lipomyces_mesembrius@Seq_6056.
- H2O + (1S,2R)-Naphthalene 1,2-oxide <-> 1,2-dihydronaphthalene-1,2-diol in the cytoplasm. "(1S,2R)-naphthalene 1,2-oxide hydrolase" (EC 3.3.2.9), encoded by Stagonospora_nodorum@Seq_261 or Stagonospora_nodorum@Seq_3998 or Xylona_heveae@Seq_3776 or Fusarium_graminearum@Seq_1445 or Arthrobotrys_oligospora@Seq_10682 or Fusarium_graminearum@Seq_4714 or Stagonospora_nodorum@Seq_11482 or Aspergillus_nidulans@Seq_2036 or Neurospora_crassa@Seq_10575 or yHMPu5000034760_Lipomyces_kononenkoae@Seq_2474 or Lachancea_waltii@Seq_2000 or Lachancea_waltii@Seq_89 or Lachancea_meyersii@Seq_3737 or Aspergillus_nidulans@Seq_4588 or yHMPu5000034749_Lipomyces_mesembrius@Seq_6056.
- H+ + NADPH + oxygen + naphthalene -> H2O + NADP(+) + (1S,2R)-Naphthalene 1,2-oxide in the cytoplasm. "Naphthalene, DPH:oxygen oxidoreductase (RH-hydroxylating or -epoxidizing)" (EC 1.14.13.-, 1.14.14.1), encoded by Stagonospora_nodorum@Seq_1625 or Fusarium_graminearum@Seq_714 or Saitoella_complicata@Seq_2744 or Stagonospora_nodorum@Seq_2919 or Fusarium_graminearum@Seq_3536 or Fusarium_graminearum@Seq_3680 or Fusarium_graminearum@Seq_8792 or Stagonospora_nodorum@Seq_783 or Fusarium_graminearum@Seq_5397 or Stagonospora_nodorum@Seq_11395 or Sporopachydermia_quercuum@Seq_5820 or yHMPu5000034742_Lipomyces_suomiensis@Seq_5736 or Aspergillus_nidulans@Seq_3801 or Stagonospora_nodorum@Seq_7114 or Stagonospora_nodorum@Seq_3885 or Stagonospora_nodorum@Seq_1491 or Neurospora_crassa@Seq_6565 or Neurospora_crassa@Seq_1100.
- H+ + NADPH + oxygen + aflatoxin B1 -> H2O + NADP(+) + aflatoxin B1 exo-8,9-epoxide in the cytoplasm. R09408 (EC 1.14.13.-, 1.14.14.1), encoded by Fusarium_graminearum@Seq_8792 or Stagonospora_nodorum@Seq_11395 or Sporopachydermia_quercuum@Seq_5820 or Fusarium_graminearum@Seq_3680 or yHMPu5000034742_Lipomyces_suomiensis@Seq_5736 or Stagonospora_nodorum@Seq_1625 or Saitoella_complicata@Seq_2744 or Aspergillus_nidulans@Seq_3801 or Stagonospora_nodorum@Seq_7114 or Stagonospora_nodorum@Seq_3885 or Stagonospora_nodorum@Seq_1491 or Neurospora_crassa@Seq_6565 or Neurospora_crassa@Seq_1100.

Genes: yHMPu5000034742_Lipomyces_suomiensis@Seq_5736, Stagonospora_nodorum@Seq_1625, Fusarium_graminearum@Seq_8792, Stagonospora_nodorum@Seq_1491, Stagonospora_nodorum@Seq_11395, Sporopachydermia_quercuum@Seq_5820, Fusarium_graminearum@Seq_3680, Aspergillus_nidulans@Seq_3801, Stagonospora_nodorum@Seq_7114, Neurospora_crassa@Seq_6565, Neurospora_crassa@Seq_1100, Fusarium_graminearum@Seq_714, Stagonospora_nodorum@Seq_2919, Fusarium_graminearum@Seq_3536, Stagonospora_nodorum@Seq_783, Fusarium_graminearum@Seq_5397, Saitoella_complicata@Seq_2744, Stagonospora_nodorum@Seq_3885, Stagonospora_nodorum@Seq_261, Stagonospora_nodorum@Seq_3998, Xylona_heveae@Seq_3776, Fusarium_graminearum@Seq_1445, Arthrobotrys_oligospora@Seq_10682, Fusarium_graminearum@Seq_4714, Stagonospora_nodorum@Seq_11482, Aspergillus_nidulans@Seq_2036, Neurospora_crassa@Seq_10575, yHMPu5000034760_Lipomyces_kononenkoae@Seq_2474, Lachancea_waltii@Seq_2000, Lachancea_waltii@Seq_89, Lachancea_meyersii@Seq_3737, Aspergillus_nidulans@Seq_4588, yHMPu5000034749_Lipomyces_mesembrius@Seq_6056, Stagonospora_nodorum@Seq_4517, Saitoella_complicata@Seq_378, Arthrobotrys_oligospora@Seq_2054, Stagonospora_nodorum@Seq_4262, yHMPu5000034670_Blastobotrys_proliferans@Seq_3144, Lipomyces_starkeyi@Seq_2167, yHMPu5000041863_Candida_gorgasii@Seq_3415, yHMPu5000034947_Ambrosiozyma_philentoma@Seq_3774